147206.0 (lanl/friendlyNets): Galactose metabolism
Organism: Collinsella stercoris
11 reactions and 15 genes.
The model file names no subsystems; reactions are grouped by the subsystem or pathway that their identifiers have in BiGG, VMH, KEGG or MetaCyc, so a group may be only a fragment of its pathway.

reaction | equation | compartment | EC | gene rule | PMID
rxn00214_c0: UDPglucose 4-epimerase | UDP-glucose <-> UDP-galactose | cytosol | 5.1.3.2 | galE [WP_006720539.1] | -
rxn00358_c0: UDP-D-galactopyranose furanomutase | UDP-galactose <-> UDP-D-galacto-1,4-furanose | cytosol | 5.4.99.9 | glf [WP_006720397.1] | -
rxn00701_c0: UDPglucose:alpha-D-galactose-1-phosphate uridylyltransferase | UDP-glucose + D-Galactose 1-phosphate <-> UDP-galactose + Glucose-1-phosphate | cytosol | 2.7.7.12 | NQ498_RS05350 [WP_006719894.1] or NQ498_RS00920 [WP_006720960.1] | -
rxn06934_c0: Protein-N(pai)-phosphohistidine:sugar N(pai)-phosphotransferase | Dulcose + Protein N-pros-phosphohistidine <-> Galactitol 1-phosphate + Protein histidine | cytosol | 2.7.1.69 | NQ498_RS01250 [WP_006720886.1] or NQ498_RS01245 [WP_006720887.1] | -
rxn03504_c0: N-Acetyl-D-galactosamine 6-phosphate amidohydrolase | N-Acetyl-D-galactosamine 6-phosphate + H2O <-> D-Galactosamine 6-phosphate + Acetate | cytosol | 3.5.1.25 | nagA [WP_006719892.1] or nagA [WP_006720550.1] | -
rxn02332_c0: Lactose 6-phosphate 6-phosphogalactohydrolase | Lactose-6-phosphate + H2O -> beta-D-Glucose + 6-Phospho-D-galactose | cytosol | 3.2.1.85 | lacG [WP_006719943.1] | -
rxn02318_c0: D-Galactose 6-phosphate ketol-isomerase | 6-Phospho-D-galactose <-> D-Tagatose 6-phosphate | cytosol | 5.3.1.26 | lacB [WP_006719947.1] or lacA [WP_040360630.1] | -
rxn02314_c0: ATP:D-tagatose-6-phosphate 1-phosphotransferase | D-Tagatose 6-phosphate + ATP -> D-Tagatose 1,6-biphosphate + ADP + H+ | cytosol | 2.7.1.11, 2.7.1.144, 2.7.1.56 | NQ498_RS07665 [WP_006720510.1] or NQ498_RS05465 [WP_006719953.1] | -
rxn00787_c0: D-tagatose 1,6-bisphosphate D-glyceraldehyde-3-phosphate-lyase (glycerone-phosphate-forming) | D-Tagatose 1,6-biphosphate <-> Glycerone-phosphate + Glyceraldehyde3-phosphate | cytosol | 4.1.2.40 | NQ498_RS05475 [WP_006719959.1] | -
rxn00808_c0: ATP:D-galactose 1-phosphotransferase | ATP + Galactose -> ADP + H+ + D-Galactose 1-phosphate | cytosol | 2.7.1.6 | NQ498_RS05355 [WP_006719896.1] or NQ498_RS00915 [WP_006720961.1] | -
rxn00355_c0: UTP:alpha-D-galactose-1-phosphate uridylyltransferase | D-Galactose 1-phosphate + UTP -> PPi + UDP-galactose | cytosol | 2.7.7.10 | NQ498_RS05350 [WP_006719894.1] or NQ498_RS00920 [WP_006720960.1] | -

Genes: NQ498_RS07665, NQ498_RS05465, galE, NQ498_RS05475, glf, NQ498_RS01250, NQ498_RS01245, lacB, lacA, NQ498_RS05350, NQ498_RS00920, nagA, lacG, NQ498_RS05355, NQ498_RS00915